# Fatty acid metabolism - Canis lupus dingo (dingo) (part 2 of 2)
KEGG pathway clud01212
Organism: Canis lupus dingo (dingo) (Eukaryotes > Animals > Mammals > Carnivora)
Derived from the reference map by orthology, which does not show that the pathway is active here.

[beta-Oxidation (module M00087, complete in this genome)]
Step 25: Butanoyl-CoA <=> Crotonoyl-CoA. Butanoyl-CoA + FAD <=> FADH2 + Crotonoyl-CoA (R01175, EC 1.3.3.6, 1.3.8.1, 1.3.8.7). Catalysed by acyl-CoA oxidase: ACOX3, ACOX1; butyryl-CoA dehydrogenase: ACADS; acyl-CoA dehydrogenase: ACADM; short-chain 2-methylacyl-CoA dehydrogenase: ACADSB.
Step 26: Crotonoyl-CoA <=> (S)-3-Hydroxybutanoyl-CoA. (S)-3-Hydroxybutanoyl-CoA <=> Crotonoyl-CoA + H2O (R03026, EC 4.2.1.17). Catalysed by enoyl-CoA hydratase: ECHS1; enoyl-CoA hydratase / 3-hydroxyacyl-CoA dehydrogenase / 3,2-trans-enoyl-CoA isomerase: EHHADH; enoyl-CoA hydratase / long-chain 3-hydroxyacyl-CoA dehydrogenase: HADHA.
Step 27: (S)-3-Hydroxybutanoyl-CoA <=> Acetoacetyl-CoA. (S)-3-Hydroxybutanoyl-CoA + NAD+ <=> Acetoacetyl-CoA + NADH + H+ (R01975, EC 1.1.1.35). Catalysed by 3-hydroxyacyl-CoA dehydrogenase: HADH; enoyl-CoA hydratase / 3-hydroxyacyl-CoA dehydrogenase / 3,2-trans-enoyl-CoA isomerase: EHHADH.
Step 28: Acetoacetyl-CoA <=> Acetyl-CoA. 2 Acetyl-CoA <=> CoA + Acetoacetyl-CoA (R00238, EC 2.3.1.16, 2.3.1.9). Catalysed by acetyl-CoA C-acetyltransferase: ACAT2, ACAT1; acetyl-CoA acyltransferase 2: ACAA2; acetyl-CoA acyltransferase: 112649382, HADHB; acetyl-CoA acyltransferase 1: ACAA1.

[Fatty acid elongation in mitochondria (module M00085, complete in this genome)]
Step 1: Acyl-CoA + Acetyl-CoA => 3-Oxoacyl-CoA. Acyl-CoA + Acetyl-CoA <=> CoA + 3-Oxoacyl-CoA (R00391, EC 2.3.1.16). Catalysed by acetyl-CoA acyltransferase 2: ACAA2; acetyl-CoA acyltransferase: 112649382, HADHB.
Step 2: 3-Oxoacyl-CoA => (3S)-3-Hydroxyacyl-CoA. (3S)-3-Hydroxyacyl-CoA + NAD+ <=> 3-Oxoacyl-CoA + NADH + H+ (R01778, EC 1.1.1.211, 1.1.1.35). Catalysed by 3-hydroxyacyl-CoA dehydrogenase: HADH; enoyl-CoA hydratase / long-chain 3-hydroxyacyl-CoA dehydrogenase: HADHA.
Step 3: (3S)-3-Hydroxyacyl-CoA => trans-2,3-Dehydroacyl-CoA. (3S)-3-Hydroxyacyl-CoA <=> trans-2,3-Dehydroacyl-CoA + H2O (R02685, EC 4.2.1.17). Catalysed by enoyl-CoA hydratase: ECHS1; enoyl-CoA hydratase / long-chain 3-hydroxyacyl-CoA dehydrogenase: HADHA.
Step 4: trans-2,3-Dehydroacyl-CoA => Acyl-CoA. Acyl-CoA + NADP+ <=> trans-2,3-Dehydroacyl-CoA + NADPH + H+ (R07162, EC 1.3.1.38). Catalysed by mitochondrial enoyl-[acyl-carrier protein] reductase / trans-2-enoyl-CoA reductase: MECR.
Step 5: From the substrate of step 1: Butanoyl-CoA + Acetyl-CoA <=> 3-Oxohexanoyl-CoA. Reaction R01177 (ACAT2, ACAT1, ACAA2, 112649382, HADHB, ACAA1), as in step 24 of module M00087.
Step 6: 3-Oxohexanoyl-CoA <=> (S)-Hydroxyhexanoyl-CoA. Reaction R04748 (HADH, EHHADH, HADHA), as in step 23 of module M00087.
Step 7: (S)-Hydroxyhexanoyl-CoA <=> trans-Hex-2-enoyl-CoA. Reaction R04749 (ECHS1, EHHADH, HADHA), as in step 22 of module M00087.
Step 8: trans-Hex-2-enoyl-CoA => Hexanoyl-CoA. trans-Hex-2-enoyl-CoA + NADPH + H+ <=> Hexanoyl-CoA + NADP+ (R06985, EC 1.3.1.38). Catalysed by mitochondrial enoyl-[acyl-carrier protein] reductase / trans-2-enoyl-CoA reductase: MECR.
Step 9: Hexanoyl-CoA + Acetyl-CoA <=> 3-Oxooctanoyl-CoA. Reaction R04747 (ACAA2, 112649382, HADHB, ACAA1), as in step 20 of module M00087.
Step 10: 3-Oxooctanoyl-CoA <=> (S)-3-Hydroxyoctanoyl-CoA. Reaction R04745 (HADH, EHHADH, HADHA), as in step 19 of module M00087.
Step 11: (S)-3-Hydroxyoctanoyl-CoA <=> trans-Oct-2-enoyl-CoA. Reaction R04746 (ECHS1, EHHADH, HADHA), as in step 18 of module M00087.
Step 12: trans-Oct-2-enoyl-CoA => Octanoyl-CoA. Octanoyl-CoA + NADP+ <=> trans-Oct-2-enoyl-CoA + NADPH + H+ (R03776, EC 1.3.1.38). Catalysed by mitochondrial enoyl-[acyl-carrier protein] reductase / trans-2-enoyl-CoA reductase: MECR.
Step 13: Octanoyl-CoA + Acetyl-CoA <=> 3-Oxodecanoyl-CoA. Reaction R03778 (ACAA2, 112649382, HADHB, ACAA1), as in step 16 of module M00087.
Step 14: 3-Oxodecanoyl-CoA <=> (S)-Hydroxydecanoyl-CoA. Reaction R04743 (HADH, EHHADH, HADHA), as in step 15 of module M00087.
Step 15: (S)-Hydroxydecanoyl-CoA <=> trans-Dec-2-enoyl-CoA. Reaction R04744 (ECHS1, EHHADH, HADHA), as in step 14 of module M00087.
Step 16: trans-Dec-2-enoyl-CoA => Decanoyl-CoA. Decanoyl-CoA + NADP+ <=> trans-Dec-2-enoyl-CoA + NADPH + H+ (R04753, EC 1.3.1.38). Catalysed by mitochondrial enoyl-[acyl-carrier protein] reductase / trans-2-enoyl-CoA reductase: MECR.
Step 17: Decanoyl-CoA + Acetyl-CoA <=> 3-Oxododecanoyl-CoA. Reaction R04742 (ACAA2, 112649382, HADHB, ACAA1), as in step 12 of module M00087.
Step 18: 3-Oxododecanoyl-CoA <=> (S)-3-Hydroxydodecanoyl-CoA. Reaction R04741 (HADH, EHHADH, HADHA), as in step 11 of module M00087.
Step 19: (S)-3-Hydroxydodecanoyl-CoA <=> 2-trans-Dodecenoyl-CoA. Reaction R04170 (ECHS1, EHHADH, HADHA), as in step 10 of module M00087.
Step 20: 2-trans-Dodecenoyl-CoA => Lauroyl-CoA. Lauroyl-CoA + NADP+ <=> 2-trans-Dodecenoyl-CoA + NADPH + H+ (R03856, EC 1.3.1.38). Catalysed by mitochondrial enoyl-[acyl-carrier protein] reductase / trans-2-enoyl-CoA reductase: MECR.
Step 21: Lauroyl-CoA + Acetyl-CoA <=> 3-Oxotetradecanoyl-CoA. Reaction R03858 (ACAA2, 112649382, HADHB, ACAA1), as in step 8 of module M00087.
Step 22: 3-Oxotetradecanoyl-CoA <=> (S)-3-Hydroxytetradecanoyl-CoA. Reaction R04739 (HADH, EHHADH, HADHA), as in step 7 of module M00087.
Step 23: (S)-3-Hydroxytetradecanoyl-CoA <=> trans-Tetradec-2-enoyl-CoA. Reaction R04740 (ECHS1, EHHADH, HADHA), as in step 6 of module M00087.
Step 24: trans-Tetradec-2-enoyl-CoA => Tetradecanoyl-CoA. Tetradecanoyl-CoA + NADP+ <=> trans-Tetradec-2-enoyl-CoA + NADPH + H+ (R03989, EC 1.3.1.38). Catalysed by mitochondrial enoyl-[acyl-carrier protein] reductase / trans-2-enoyl-CoA reductase: MECR.
Step 25: Tetradecanoyl-CoA + Acetyl-CoA <=> 3-Oxopalmitoyl-CoA. Reaction R03991 (ACAA2, 112649382, HADHB, ACAA1), as in step 4 of module M00087.
Step 26: 3-Oxopalmitoyl-CoA <=> (S)-3-Hydroxyhexadecanoyl-CoA. Reaction R04737 (HADH, EHHADH, HADHA), as in step 3 of module M00087.
Step 27: (S)-3-Hydroxyhexadecanoyl-CoA <=> trans-Hexadec-2-enoyl-CoA. Reaction R04738 (ECHS1, EHHADH, HADHA), as in step 2 of module M00087.
Step 28: trans-Hexadec-2-enoyl-CoA => Palmitoyl-CoA. Palmitoyl-CoA + NADP+ <=> trans-Hexadec-2-enoyl-CoA + NADPH + H+ (R01278, EC 1.3.1.38). Catalysed by mitochondrial enoyl-[acyl-carrier protein] reductase / trans-2-enoyl-CoA reductase: MECR.

[beta-Oxidation, peroxisome, VLCFA (module M00861, complete in this genome)]
Step 1: (6Z,9Z,12Z,15Z,18Z,21Z)-Tetracosahexaenoyl-CoA => (2E,6Z,9Z,12Z,15Z,18Z,21Z)-Tetracosaheptaenoyl-CoA. (6Z,9Z,12Z,15Z,18Z,21Z)-Tetracosahexaenoyl-CoA + Oxygen <=> (2E,6Z,9Z,12Z,15Z,18Z,21Z)-Tetracosaheptaenoyl-CoA + Hydrogen peroxide (R07934, EC 1.3.3.6). Catalysed by acyl-CoA oxidase: ACOX3, ACOX1.
Step 2: (2E,6Z,9Z,12Z,15Z,18Z,21Z)-Tetracosaheptaenoyl-CoA => (3R,6Z,9Z,12Z,15Z,18Z,21Z)-3-Hydroxytetracosahexaenoyl-CoA. (3R,6Z,9Z,12Z,15Z,18Z,21Z)-3-Hydroxytetracosahexaenoyl-CoA <=> (2E,6Z,9Z,12Z,15Z,18Z,21Z)-Tetracosaheptaenoyl-CoA + H2O (R07935, EC 4.2.1.119). Catalysed by (3R)-3-hydroxyacyl-CoA dehydrogenase / 3a,7a,12a-trihydroxy-5b-cholest-24-enoyl-CoA hydratase / enoyl-CoA hydratase 2: HSD17B4 (112659672).
Step 3: (3R,6Z,9Z,12Z,15Z,18Z,21Z)-3-Hydroxytetracosahexaenoyl-CoA => (6Z,9Z,12Z,15Z,18Z,21Z)-3-Oxotetracosahexaenoyl-CoA. (3R,6Z,9Z,12Z,15Z,18Z,21Z)-3-Hydroxytetracosahexaenoyl-CoA + NAD+ <=> (6Z,9Z,12Z,15Z,18Z,21Z)-3-Oxotetracosahexaenoyl-CoA + NADH + H+ (R07936, EC 1.1.1.-). Catalysed by (3R)-3-hydroxyacyl-CoA dehydrogenase / 3a,7a,12a-trihydroxy-5b-cholest-24-enoyl-CoA hydratase / enoyl-CoA hydratase 2: HSD17B4.
Step 4: (6Z,9Z,12Z,15Z,18Z,21Z)-3-Oxotetracosahexaenoyl-CoA => (4Z,7Z,10Z,13Z,16Z,19Z)-Docosahexaenoyl-CoA. (4Z,7Z,10Z,13Z,16Z,19Z)-Docosahexaenoyl-CoA + Acetyl-CoA <=> CoA + (6Z,9Z,12Z,15Z,18Z,21Z)-3-Oxotetracosahexaenoyl-CoA (R07937, EC 2.3.1.16, 2.3.1.176). Catalysed by acetyl-CoA acyltransferase 1: ACAA1; sterol carrier protein 2: SCP2 (112647043).
Step 5: New starting compound: (6Z,9Z,12Z,15Z,18Z)-Tetracosapentaenoyl-CoA => (2E,6Z,9Z,12Z,15Z,18Z)-Tetracosahexaenoyl-CoA. (6Z,9Z,12Z,15Z,18Z)-Tetracosapentaenoyl-CoA + Oxygen <=> (2E,6Z,9Z,12Z,15Z,18Z)-Tetracosahexaenoyl-CoA + Hydrogen peroxide (R07950, EC 1.3.3.6). Catalysed by acyl-CoA oxidase: ACOX3, ACOX1.
Step 6: (2E,6Z,9Z,12Z,15Z,18Z)-Tetracosahexaenoyl-CoA => (3R,6Z,9Z,12Z,15Z,18Z)-3-Hydroxytetracosapentaenoyl-CoA. (3R,6Z,9Z,12Z,15Z,18Z)-3-Hydroxytetracosapentaenoyl-CoA <=> (2E,6Z,9Z,12Z,15Z,18Z)-Tetracosahexaenoyl-CoA + H2O (R07951, EC 4.2.1.119). Catalysed by (3R)-3-hydroxyacyl-CoA dehydrogenase / 3a,7a,12a-trihydroxy-5b-cholest-24-enoyl-CoA hydratase / enoyl-CoA hydratase 2: HSD17B4.
Step 7: (3R,6Z,9Z,12Z,15Z,18Z)-3-Hydroxytetracosapentaenoyl-CoA => (6Z,9Z,12Z,15Z,18Z)-3-Oxotetracosapentaenoyl-CoA. (3R,6Z,9Z,12Z,15Z,18Z)-3-Hydroxytetracosapentaenoyl-CoA + NAD+ <=> (6Z,9Z,12Z,15Z,18Z)-3-Oxotetracosapentaenoyl-CoA + NADH + H+ (R07952, EC 1.1.1.-). Catalysed by (3R)-3-hydroxyacyl-CoA dehydrogenase / 3a,7a,12a-trihydroxy-5b-cholest-24-enoyl-CoA hydratase / enoyl-CoA hydratase 2: HSD17B4.
Step 8: (6Z,9Z,12Z,15Z,18Z)-3-Oxotetracosapentaenoyl-CoA => (4Z,7Z,10Z,13Z,16Z)-Docosapentaenoyl-CoA. (4Z,7Z,10Z,13Z,16Z)-Docosapentaenoyl-CoA + Acetyl-CoA <=> CoA + (6Z,9Z,12Z,15Z,18Z)-3-Oxotetracosapentaenoyl-CoA (R07953, EC 2.3.1.16, 2.3.1.176). Catalysed by acetyl-CoA acyltransferase 1: ACAA1; sterol carrier protein 2: SCP2.

[Fatty acid biosynthesis, initiation (module M00082, complete in this genome)]
Step 1: Acetyl-CoA => Malonyl-CoA. ATP + Acetyl-CoA + HCO3- <=> ADP + Orthophosphate + Malonyl-CoA (R00742, EC 6.4.1.2). Catalysed by acetyl-CoA carboxylase / biotin carboxylase 1: ACACA (112655082).
Step 2: Malonyl-CoA => Malonyl-[acyl-carrier protein]. Malonyl-CoA + Acyl-carrier protein <=> CoA + Malonyl-[acyl-carrier protein] (R01626, EC 2.3.1.39, 2.3.1.85). Catalysed by [acyl-carrier-protein] S-malonyltransferase: MCAT (112666427); fatty acid synthase, animal type: FASN.
Step 3: From the substrate of step 1: Acetyl-CoA => Acetyl-[acyl-carrier protein]. Acetyl-CoA + Acyl-carrier protein <=> CoA + Acetyl-[acyl-carrier protein] (R01624, EC 2.3.1.85). Catalysed by fatty acid synthase, animal type: FASN.
Step 4: Acetyl-[acyl-carrier protein] + Malonyl-[acyl-carrier protein] => Acetoacetyl-[acp]. Reaction R04355 (FASN, OXSM), as in step 1 of module M00083.

[Further reactions]
- Hexadecanoic acid => Palmitoyl-CoA. ATP + Hexadecanoic acid + CoA <=> AMP + Palmitoyl-CoA + Diphosphate (R01280, EC 6.2.1.3). Catalysed by long-chain-fatty-acid---CoA ligase: ACSL4 (112649258), ACSL6 (112649848), ACSL5 (112672342), ACSL1 (112675226), ACSL3 (118353541); long-chain-fatty-acid---CoA ligase: ACSBG1 (112654144), 112666362, 112666363.
- Hexadecanoyl-[acp] => Hexadecanoic acid. Hexadecanoyl-[acp] + H2O <=> Acyl-carrier protein + Hexadecanoic acid (R01706, EC 2.3.1.85). Catalysed by fatty acid synthase, animal type: FASN.
- Hexadecanoyl-[acp] => 3-Oxostearoyl-[acp]. Hexadecanoyl-[acp] + Malonyl-[acyl-carrier protein] <=> 3-Oxostearoyl-[acp] + Acyl-carrier protein + CO2 (R07762, EC 2.3.1.179, 2.3.1.199). Catalysed by 3-oxoacyl-[acyl-carrier-protein] synthase II: OXSM; elongation of very long chain fatty acids protein 6: ELOVL6 (112671649).
- Palmitoyl-CoA => Hexadecanoic acid. Palmitoyl-CoA + H2O <=> CoA + Hexadecanoic acid (R01274, EC 3.1.2.22). Catalysed by palmitoyl-protein thioesterase: PPT2 (112641352), PPT1 (112642323).
- Palmitoyl-CoA => 3-Oxostearoyl-CoA. Malonyl-CoA + Palmitoyl-CoA <=> 3-Oxostearoyl-CoA + CoA + CO2 (R07758, EC 2.3.1.199). Catalysed by elongation of very long chain fatty acids protein 6: ELOVL6.
- 3-Oxostearoyl-CoA => 3-Hydroxyoctadecanoyl-CoA. 3-Oxostearoyl-CoA + NADPH + H+ <=> 3-Hydroxyoctadecanoyl-CoA + NADP+ (R07759, EC 1.1.1.330). Catalysed by 17beta-estradiol 17-dehydrogenase / very-long-chain 3-oxoacyl-CoA reductase: HSD17B12 (112663516).
- 3-Hydroxyoctadecanoyl-CoA => (2E)-Octadecenoyl-CoA. 3-Hydroxyoctadecanoyl-CoA <=> (2E)-Octadecenoyl-CoA + H2O (R07760, EC 4.2.1.134). Catalysed by very-long-chain (3R)-3-hydroxyacyl-CoA dehydratase: HACD4 (112650028), HACD1 (112658930), HACD3 (112675735), HACD2 (112677157).
- (2E)-Octadecenoyl-CoA => Stearoyl-CoA. (2E)-Octadecenoyl-CoA + NADPH + H+ <=> Stearoyl-CoA + NADP+ (R07761, EC 1.3.1.93). Catalysed by very-long-chain enoyl-CoA reductase: TECR (112666635).
- Links Stearoyl-CoA and Oleoyl-CoA. Stearoyl-CoA + 2 Ferrocytochrome b5 + Oxygen + 2 H+ <=> Oleoyl-CoA + 2 Ferricytochrome b5 + 2 H2O (R02222, EC 1.14.19.1). Catalysed by stearoyl-CoA desaturase (Delta-9 desaturase): SCD5 (112646313), SCD (112672195).
- Linoleoyl-CoA => gamma-Linolenoyl-CoA. Linoleoyl-CoA + 2 Ferrocytochrome b5 + Oxygen + 2 H+ <=> gamma-Linolenoyl-CoA + 2 Ferricytochrome b5 + 2 H2O (R03814, EC 1.14.19.3). Catalysed by acyl-CoA 6-desaturase (Delta-6 desaturase): FADS2 (112659414).
- (9Z,12Z,15Z)-Octadecatrienoyl-CoA => (6Z,9Z,12Z,15Z)-Octadecatetraenoyl-CoA. (9Z,12Z,15Z)-Octadecatrienoyl-CoA + 2 Ferrocytochrome b5 + Oxygen + 2 H+ <=> (6Z,9Z,12Z,15Z)-Octadecatetraenoyl-CoA + 2 Ferricytochrome b5 + 2 H2O (R07933, EC 1.14.19.3). Catalysed by acyl-CoA 6-desaturase (Delta-6 desaturase): FADS2.
- Oleoyl-CoA => (6Z,9Z)-Octadecadienoyl-CoA. Oleoyl-CoA + 2 Ferrocytochrome b5 + Oxygen + 2 H+ <=> (6Z,9Z)-Octadecadienoyl-CoA + 2 Ferricytochrome b5 + 2 H2O (R12167, EC 1.14.19.3). Catalysed by acyl-CoA 6-desaturase (Delta-6 desaturase): FADS2.
- L-Palmitoylcarnitine => Palmitoyl-CoA. Palmitoyl-CoA + L-Carnitine <=> CoA + L-Palmitoylcarnitine (R01923, EC 2.3.1.21). Catalysed by carnitine O-palmitoyltransferase 1, liver isoform: CPT1A (112659228); carnitine O-palmitoyltransferase 2: CPT2 (112647046), 125755872; carnitine O-palmitoyltransferase 1, muscle isoform: CPT1B (112665387); carnitine O-palmitoyltransferase 1, brain isoform: CPT1C (112645134).
- (9Z,12Z,15Z,18Z,21Z)-Tetracosapentaenoyl-CoA => (6Z,9Z,12Z,15Z,18Z,21Z)-Tetracosahexaenoyl-CoA. (9Z,12Z,15Z,18Z,21Z)-Tetracosapentaenoyl-CoA + 2 Ferrocytochrome b5 + Oxygen + 2 H+ <=> (6Z,9Z,12Z,15Z,18Z,21Z)-Tetracosahexaenoyl-CoA + 2 Ferricytochrome b5 + 2 H2O (R11110, EC 1.14.19.3). Catalysed by acyl-CoA 6-desaturase (Delta-6 desaturase): FADS2.
- (9Z,12Z,15Z,18Z)-Tetracosatetraenoyl-CoA => (6Z,9Z,12Z,15Z,18Z)-Tetracosapentaenoyl-CoA. (9Z,12Z,15Z,18Z)-Tetracosatetraenoyl-CoA + 2 Ferrocytochrome b5 + Oxygen + 2 H+ <=> (6Z,9Z,12Z,15Z,18Z)-Tetracosapentaenoyl-CoA + 2 Ferricytochrome b5 + 2 H2O (R11111, EC 1.14.19.3). Catalysed by acyl-CoA 6-desaturase (Delta-6 desaturase): FADS2.
- Icosenoyl-CoA => (8Z,11Z)-Icosadienoyl-CoA. Icosenoyl-CoA + 2 Ferrocytochrome b5 + Oxygen + 2 H+ <=> (8Z,11Z)-Icosadienoyl-CoA + 2 Ferricytochrome b5 + 2 H2O (R12168, EC 1.14.19.3). Catalysed by acyl-CoA 6-desaturase (Delta-6 desaturase): FADS2.
- (8Z,11Z)-Icosadienoyl-CoA => (5Z,8Z,11Z)-Icosatrienoyl-CoA. (8Z,11Z)-Icosadienoyl-CoA + 2 Ferrocytochrome b5 + Oxygen + 2 H+ <=> (5Z,8Z,11Z)-Icosatrienoyl-CoA + 2 Ferricytochrome b5 + 2 H2O (R12169, EC 1.14.19.44). Catalysed by acyl-CoA (8-3)-desaturase (Delta-5 desaturase): FADS1 (112659419).
- (11Z,14Z,17Z)-Icosatrienoyl-CoA => (8Z,11Z,14Z,17Z)-Icosatetraenoyl-CoA. (11Z,14Z,17Z)-Icosatrienoyl-CoA + 2 Ferrocytochrome b5 + Oxygen + 2 H+ <=> (8Z,11Z,14Z,17Z)-Icosatetraenoyl-CoA + 2 Ferricytochrome b5 + 2 H2O (R12170, EC 1.14.19.3). Catalysed by acyl-CoA 6-desaturase (Delta-6 desaturase): FADS2.
- (8Z,11Z,14Z,17Z)-Icosatetraenoyl-CoA => (5Z,8Z,11Z,14Z,17Z)-Icosapentaenoyl-CoA. (8Z,11Z,14Z,17Z)-Icosatetraenoyl-CoA + 2 Ferrocytochrome b5 + Oxygen + 2 H+ <=> (5Z,8Z,11Z,14Z,17Z)-Icosapentaenoyl-CoA + 2 Ferricytochrome b5 + 2 H2O (R11060, EC 1.14.19.44). Catalysed by acyl-CoA (8-3)-desaturase (Delta-5 desaturase): FADS1.
- (11Z,14Z)-Icosadienoyl-CoA => 8,11,14-Eicosatrienoyl-CoA. (11Z,14Z)-Icosadienoyl-CoA + 2 Ferrocytochrome b5 + Oxygen + 2 H+ <=> 8,11,14-Eicosatrienoyl-CoA + 2 Ferricytochrome b5 + 2 H2O (R12171, EC 1.14.19.3). Catalysed by acyl-CoA 6-desaturase (Delta-6 desaturase): FADS2.
- 8,11,14-Eicosatrienoyl-CoA => Arachidonyl-CoA. 8,11,14-Eicosatrienoyl-CoA + 2 Ferrocytochrome b5 + Oxygen + 2 H+ <=> Arachidonyl-CoA + 2 Ferricytochrome b5 + 2 H2O (R11059, EC 1.14.19.44). Catalysed by acyl-CoA (8-3)-desaturase (Delta-5 desaturase): FADS1.
- Malonate => Malonyl-CoA. ATP + Malonate + CoA <=> AMP + Diphosphate + Malonyl-CoA (R12300, EC 6.2.1.76, 6.2.1.-). Catalysed by malonyl-CoA/methylmalonyl-CoA synthetase: ACSF3 (112646830).

[Other genes on the map]
- ELOVL2 (112658378): elongation of very long chain fatty acids protein 2 isoform X1 [K10205; EC 2.3.1.199]
- ELOVL5 (112641760): elongation of very long chain fatty acids protein 5 isoform X1 [K10244; EC 2.3.1.199]
- ELOVL1 (112642644): elongation of very long chain fatty acids protein 1 isoform X1 [K10247; EC 2.3.1.199]
- ELOVL3 (112672237): elongation of very long chain fatty acids protein 3 isoform X1 [K10248; EC 2.3.1.199]
- ELOVL4 (112658379): elongation of very long chain fatty acids protein 4 isoform X1 [K10249; EC 2.3.1.199]
- ELOVL7 (112659898): elongation of very long chain fatty acids protein 7 isoform X1 [K10250; EC 2.3.1.199]
- HSD17B8 (112641399): (3R)-3-hydroxyacyl-CoA dehydrogenase isoform X1 [K13370; EC 1.1.1.62, 1.1.1.239]

[Modules complete in this genome]
- beta-Oxidation, acyl-CoA synthesis (M00086)
- Fatty acid elongation in endoplasmic reticulum (M00415)
- Fatty acid biosynthesis, initiation (M00082)
- Fatty acid biosynthesis, elongation (M00083)
- Fatty acid elongation in mitochondria (M00085)
- beta-Oxidation (M00087)
- beta-Oxidation, peroxisome, VLCFA (M00861)
- Fatty acid biosynthesis in mitochondria, animals (M00873)
